One subsystem of SRR9206497.asm1 (Gibbons-Lab/2021_microbiome_course_data), a genome-scale metabolic model of an organism or community that the file does not name: 3 reactions and 4 genes.
The model file names no subsystems; reactions are grouped by the subsystem or pathway that their identifiers have in BiGG, VMH, KEGG or MetaCyc, so a group may be only a fragment of its pathway.

1. Dihydrofolate reductase (NAD+), EC 1.5.1.3
   7,8-Dihydrofolate + H+ + NADH -> NAD+ + 5,6,7,8-Tetrahydrofolate  (cytosol)
   Genes: k141_74_27

2. Glycine cleavage complex, EC 2.1.2.10
   S Aminomethyldihydrolipoylprotein CH6NS2X + 5,6,7,8-Tetrahydrofolate -> Dihydrolipolprotein H2S2X + 5,10-Methylenetetrahydrofolate + Ammonium  (cytosol)
   Genes: k141_48_4 or (k141_45_30 and k141_48_4)

3. FGFT_1
   N1-(5-Phospho-D-ribosyl)glycinamide + H2O + 5,10-Methenyltetrahydrofolate -> N2-Formyl-N1-(5-phospho-D-ribosyl)glycinamide + 2 H+ + 5,6,7,8-Tetrahydrofolate  (cytosol)
   Genes: k141_111_10

Genes: k141_74_27, k141_111_10, k141_48_4, k141_45_30

Subsystem: One carbon pool by folate